A KEGG organism pathway
Organism: Lolium perenne (perennial ryegrass) (Eukaryotes > Plants > Monocots > Grass family)
Projected from a reference pathway through KEGG orthologs, so not all of it need apply to this organism.

Reaction sequence 1:
Step 1: Sulfate => Adenylyl sulfate. ATP + Sulfate <=> Diphosphate + Adenylyl sulfate (R00529, EC 2.7.7.4). Catalysed by 3'-phosphoadenosine 5'-phosphosulfate synthase: 127292915, 127330952.
Step 2: Adenylyl sulfate => Sulfite. AMP + Sulfite + Glutathione disulfide <=> Adenylyl sulfate + 2 Glutathione (R05717, EC 1.8.4.9). Catalysed by adenylyl-sulfate reductase (glutathione): 127333356.
Step 3: Sulfite => Hydrogen sulfide. Hydrogen sulfide + 6 Oxidized ferredoxin + 3 H2O <=> Sulfite + 6 Reduced ferredoxin + 6 H+ (R00859, EC 1.8.7.1). Catalysed by sulfite reductase (ferredoxin): 127327272.

Further reactions:
  Adenylyl sulfate => 3'-Phosphoadenylyl sulfate. ATP + Adenylyl sulfate <=> ADP + 3'-Phosphoadenylyl sulfate (R00509, EC 2.7.1.25). Catalysed by adenylylsulfate kinase: 127295366, 127296632, 127332961; 3'-phosphoadenosine 5'-phosphosulfate synthase: 127292915, 127330952.
  Hydrogen sulfide => L-Cysteine. O-Acetyl-L-serine + Hydrogen sulfide <=> L-Cysteine + Acetate (R00897, EC 2.5.1.47). Catalysed by cysteine synthase: 127296483, 127298498, 127300823, 127307787, 127311269, 127313204, 127334818, 127341429; L-3-cyanoalanine synthase/ cysteine synthase: 127297363, 127300391.

Name of this pathway: Sulfur cycle - Lolium perenne (perennial ryegrass)
KEGG pathway lper01320
Class: Pathway map

Sulfur is one of the six most common chemical elements CHNOPS that constitute living organisms. This map shows a biogeochemical cycle of sulfur compounds and how different microorganisms are responsible for chemical transformations under different environments including atmospheric, hydrospheric and lithospheric environments. Details of chemical reactions and responsible enzymes are shown in map00920 for Sulfur metabolism. Here chemical transformations are represented by KEGG modules, including sulfur reduction from elemental sulfur to hydrogen sulfide by sulfur-reducing bacteria and archaea, sulfide oxidation from hydrogen sulfide to elemental sulfur by sulfur-oxidizing phototrophs, sulfur oxidataion from thiosulfate to sulfate by sulfur-oxidizing chemotrophs, dissimilatory sulfate reduction by sulfate-reducing bacteria and archaea, and assimilatory sulfate reduction by both prokaryotes and eukaryotes excluding animals.

Modules complete in this genome:
  Cysteine biosynthesis, serine => cysteine (M00021)
  Assimilatory sulfate reduction, plants, sulfate => H2S (M00987)
